Glycine, serine and threonine metabolism in Fusobacterium nucleatum subsp. nucleatum (strain ATCC 25586 / CIP 101130 / JCM 8532 / LMG 13131)
Subsystem of Path2Models BMID000000141334, a genome-scale metabolic model of Fusobacterium nucleatum subsp. nucleatum (strain ATCC 25586 / CIP 101130 / JCM 8532 / LMG 13131). It holds 11 reactions and 12 genes.
The model assigns no subsystems; reactions are grouped by the KEGG pathway of their KEGG reaction, so a group may be only a fragment of its pathway. Arrows are two-way because the pipeline did not curate directions.

- H(+) + NADH(2-) + 3-phospho-hydroxypyruvate ⇌ 3-phospho-D-glycerate + NAD(+) in the intracellular. 3-Phospho-D-glycerate:NAD+ 2-oxidoreductase (EC 1.1.1.95), encoded by FN0965. KEGG R01513.
- 3-phospho-D-glycerate ⇌ 2-phospho-D-glycerate in the intracellular. 2-Phospho-D-glycerate 2,3-phosphomutase (EC 5.4.2.1, 5.4.2.4), encoded by FN0729 or FN0730 or FN0808. KEGG R01518.
- glycine + acetaldehyde ⇌ L-allothreonine zwitterion in the intracellular. L-Allothreonine acetaldehyde-lyase (EC 4.1.2.48, 4.1.2.49, 4.1.2.5), encoded by FN0810. KEGG R06171.
- NH4(+) + 2-oxobutanoate ⇌ L-threonine zwitterion in the intracellular. L-threonine ammonia-lyase (2-oxobutanoate-forming) (EC 4.3.1.19), encoded by FN1411. KEGG R00996.
- glycine + acetaldehyde ⇌ L-threonine zwitterion in the intracellular. L-threonine acetaldehyde-lyase (glycine-forming) (EC 4.1.2.48, 4.1.2.5), encoded by FN0810. KEGG R00751.
- NH4(+) + pyruvate ⇌ L-serine in the intracellular. L-serine ammonia-lyase (EC 4.2.1.13, 4.3.1.15, 4.3.1.17, 4.3.1.19), encoded by FN1106 or FN1411. KEGG R00220.
- H(+) + CMP + 3-sn-phosphatidyl-L-serine ⇌ a CDP-diacylglycerol + L-serine in the intracellular. CDP-diacylglycerol:L-serine 3-phosphatidyltransferase (EC 2.7.8.8), encoded by FN0991. KEGG R01800.
- H2O + D-glyceraldehyde 3-phosphate + L-tryptophan zwitterion ⇌ L-serine + (1S,2R)-1-C-(indol-3-yl)glycerol 3-phosphate(2-) in the intracellular. L-serine hydro-lyase [adding 1-C-(indol-3-yl)glycerol 3-phosphate; L-tryptophan and glyceraldehyde-3-phosphate-forming] (EC 4.2.1.20), encoded by FN0317. KEGG R02722.
- H(+) + O-phosphonato-L-homoserine(2-) + ADP ⇌ ATP + L-homoserine zwitterion in the intracellular. ATP:L-homoserine O-phosphotransferase (EC 2.7.1.39), encoded by FN0922. KEGG R01771.
- NH4(+) + pyruvate ⇌ D-serine zwitterion in the intracellular. D-serine ammonia-lyase (EC 4.3.1.18), encoded by FN0553. KEGG R00221.
- homocysteine zwitterion + betaine ⇌ N,N-dimethylglycine zwitterion + L-methionine zwitterion in the intracellular. Trimethylaminoacetate:L-homosysteine S-methyltransferase (EC 2.1.1.5), encoded by FN0163. KEGG R02821.

Genes: FN0729, FN0730, FN0808, FN0965, FN0810, FN1411, FN1106, FN0922, FN0553, FN0991, FN0317, FN0163